# De Novo Triacylglycerol Biosynthesis TG(14:0/20:3(5Z,8Z,11Z)/20:3(8Z,11Z,14Z)) (SMP0064233, PW065243)

Organism: Mus musculus
Category: Metabolic
Propagated by homology from PW033369

## Reactions
1. NADH + Dihydroxyacetone phosphate + Hydrogen Ion => NAD + Glycerol 3-phosphate; enzyme: Glycerol-3-phosphate dehydrogenase [NAD(+)], cytoplasmic (Gpd1)
2. Tetradecanoyl-CoA + Glycerol 3-phosphate => Coenzyme A + LPA(14:0/0:0); enzyme: Glycerol-3-phosphate acyltransferase 1, mitochondrial (Gpam)
3. Transport: LPA(14:0/0:0) [Mitochondrial Outer Membrane] => LPA(14:0/0:0) [Endoplasmic Reticulum Membrane]
4. LPA(14:0/0:0) + Meadoyl-CoA => Coenzyme A + PA(14:0/20:3(5Z,8Z,11Z)); enzyme: 1-acyl-sn-glycerol-3-phosphate acyltransferase beta (Agpat2)
5. Water + PA(14:0/20:3(5Z,8Z,11Z)) => DG(14:0/20:3(5Z,8Z,11Z)/0:0) + Phosphate; enzyme: Phosphatidate phosphatase LPIN1 (Lpin1)
6. Dihomo-gamma-Linolenoyl-CoA + DG(14:0/20:3(5Z,8Z,11Z)/0:0) => Coenzyme A + TG(14:0/20:3(5Z,8Z,11Z)/20:3(8Z,11Z,14Z)); enzyme: Diacylglycerol O-acyltransferase 1 (Dgat1)

## Linked pathways
Glycolysis via Dihydroxyacetone phosphate

## Proteins
Diacylglycerol O-acyltransferase 1 (Dgat1, Q9Z2A7); Glycerol-3-phosphate acyltransferase 1, mitochondrial (Gpam, Q61586); Phosphatidate phosphatase LPIN1 (Lpin1, Q91ZP3); 1-acyl-sn-glycerol-3-phosphate acyltransferase beta (Agpat2, Q8K3K7); Glycerol-3-phosphate dehydrogenase [NAD(+)], cytoplasmic (Gpd1, P13707)

## Metabolites
Coenzyme A; DG(14:0/20:3(5Z,8Z,11Z)/0:0); Dihomo-gamma-Linolenoyl-CoA; Dihydroxyacetone phosphate; Glycerol 3-phosphate; Hydrogen Ion; LPA(14:0/0:0); Meadoyl-CoA; NAD; NADH; PA(14:0/20:3(5Z,8Z,11Z)); Phosphate; TG(14:0/20:3(5Z,8Z,11Z)/20:3(8Z,11Z,14Z)); Tetradecanoyl-CoA; Water

## Description
A triglyceride (TG, triacylglycerol, TAG, or triacylglyceride) is an ester derived from glycerol and three fatty acids. Triglycerides are the main constituents of body fat in humans and other animals, as well as vegetable fat. They are also present in the blood to enable the bidirectional transference of adipose fat and blood glucose from the liver, and are a major component of human skin oils (Wikipedia). De novo biosynthesis of triglycerides is also known as the phosphatidic acid pathway, and it is mainly associated with the liver and adipose tissue. All membrane-localized enzymes are coloured dark green in the image. First, dihydroxyacetone phosphate (or glycerone phosphate) from glycolysis is used by the cytosolic enzyme glycerol-3-phosphate dehydrogenase [NAD(+)] to synthesize sn-glycerol 3-phosphate. Second, the mitochondrial outer membrane enzyme glycerol-3-phosphate acyltransferase esterifies an acyl-group to the sn-1 position of sn-glycerol 3-phosphate to form 1-acyl-sn-glycerol 3-phosphate (lysophosphatidic acid or LPA). The next three steps are localized to the endoplasmic reticulum membrane. The enzyme 1-acyl-sn-glycerol-3-phosphate acyltransferase converts LPA into phosphatidic acid (1,2-diacyl-sn-glycerol 3-phosphate) by esterifying an acyl-group to the sn-2 position of the glycerol backbone. Next, magnesium-dependent phosphatidate phosphatase catalyzes the conversion of phosphatidic acid into diacylglycerol. Last, the enzyme diacylglycerol O-acyltransferase synthesizes triacylglycerol from diacylglycerol and a fatty acyl-CoA.

## References
PMID 8944226